One subsystem of 857099.9 (emmamglass/PATHGENN), a genome-scale metabolic model of Streptococcus mutans OMZ175: 12 reactions and 27 genes.
The model file names no subsystems; reactions are grouped by the subsystem or pathway that their identifiers have in BiGG, VMH, KEGG or MetaCyc, so a group may be only a fragment of its pathway.
Identifiers like smc:SmuNN2025_0265 are KEGG genes, often of other species, which seem to stand in for this genome's matching genes.

- beta-D-Mannose + Protein N-pros-phosphohistidine <-> D-mannose-6-phosphate + Protein histidine in the cytosol. Protein-N(pai)-phosphohistidine:sugar N(pai)-phosphotransferase (EC 2.7.1.69), encoded by smc:SmuNN2025_0265 or smc:SmuNN2025_0263 or smu:SMU_1878 or slq:M495_21515 or lzh:D1B17_12095 or smc:SmuNN2025_0197.
- D-mannose-6-phosphate <-> 6-O-phosphonato-beta-D-fructofuranose in the cytosol. D-mannose-6-phosphate aldose-ketose-isomerase (EC 5.3.1.8), encoded by smc:SmuNN2025_0298.
- D-Fructose + ATP <-> 6-O-phosphonato-beta-D-fructofuranose + ADP + H+ in the cytosol. ATP:D-fructose 6-phosphotransferase (EC 2.7.1.1, 2.7.1.4), encoded by smc:SmuNN2025_0297.
- D-mannitol-1-phosphate + NAD <-> NADH + H+ + 6-O-phosphonato-beta-D-fructofuranose in the cytosol. D-Mannitol-1-Phosphate:Nad+ 5-Oxidoreductase (EC 1.1.1.140), encoded by smu:SMU_1182 or smn:SMA_0917.
- D-Mannitol + Protein N-pros-phosphohistidine <-> 1-O-phosphonato-D-mannitol + Protein histidine in the cytosol. Protein-N(pai)-phosphohistidine:sugar N(pai)-phosphotransferase (EC 2.7.1.69), encoded by dat:HRM2_08670 or smj:SMULJ23_0859 or smu:SMU_1183.
- D-Fructose + Protein N-pros-phosphohistidine <-> D-fructose-1-phosphate + Protein histidine in the cytosol. Protein-N(pai)-phosphohistidine:sugar N(pai)-phosphotransferase (EC 2.7.1.69), encoded by smu:SMU_115 or ssa:SSA_0222 or smut:SMUGS5_03875 or smu:SMU_114.
- D-fructose-1-phosphate <-> D-Glyceraldehyde + Glycerone-phosphate in the cytosol. D-Fructose 1-phosphate D-glyceraldehyde-3-phosphate-lyase (EC 4.1.2.13), encoded by smj:SMULJ23_1477 or smj:SMULJ23_0080.
- ATP + D-fructose-1-phosphate <-> ADP + H+ + D-fructose-1,6-bisphosphate in the cytosol. Fructose-1-Phosphate Kinase (EC 2.7.1.56), encoded by smu:SMU_113 or smu:SMU_871.
- Sorbitol + Protein N-pros-phosphohistidine <-> D-mannitol-1-phosphate + Protein histidine in the cytosol. Protein-N(pai)-phosphohistidine:sugar N(pai)-phosphotransferase (EC 2.7.1.69), encoded by smu:SMU_311 or smu:SMU_313 or smc:SmuNN2025_1639.
- NAD + D-mannitol-1-phosphate <-> NADH + H+ + D-fructose-6-phosphate in the cytosol. D-sorbitol-6-phosphate:NAD 2-oxidoreductase (EC 1.1.1.140), encoded by smu:SMU_308.
- D-Allose 6-phosphate <-> Allulose 6-phosphate in the cytosol. D-Allose-6-Phosphate Aldose-Ketose-Isomerase (EC 5.3.1.-), encoded by sde:Sde_0612.
- Levan + H2O <-> D-Fructose in the cytosol. beta-D-Fructan fructohydrolase (EC 3.2.1.80), encoded by smc:SmuNN2025_0064.

Genes: smc:SmuNN2025_0265, smc:SmuNN2025_0263, smu:SMU_1878, slq:M495_21515, lzh:D1B17_12095, smc:SmuNN2025_0197, smc:SmuNN2025_0297, dat:HRM2_08670, smj:SMULJ23_0859, smu:SMU_1183, smu:SMU_1182, smn:SMA_0917, smc:SmuNN2025_0298, smu:SMU_115, ssa:SSA_0222, smut:SMUGS5_03875, smu:SMU_114, smj:SMULJ23_1477, smj:SMULJ23_0080, smu:SMU_311, smu:SMU_313, smc:SmuNN2025_1639, smu:SMU_113, smu:SMU_871, sde:Sde_0612, smc:SmuNN2025_0064, smu:SMU_308

Subsystem: Fructose and mannose metabolism